One subsystem of output_pathwaytools_sf301 (PaulineGHG/aucomana), a genome-scale metabolic model of an organism or community that the file does not name: 3 reactions and 3 genes.

1. D-3-phosphoglycerate dehydrogenase
   3-phospho-D-glycerate + NAD+ <-> H+ + 3-phosphooxypyruvate + NADH  (cytosol)
   Genes: SF2898

2. 3-phosphoserine aminotransferase
   O-phospho-L-serine + 2-oxoglutarate <-> L-glutamate + 3-phosphooxypyruvate  (cytosol)
   Genes: SF0902

3. 3-phosphoserine phosphatase
   O-phospho-L-serine + H2O -> L-serine + phosphate  (cytosol)
   Genes: SF4420

Genes: SF2898, SF0902, SF4420

Subsystem: L-serine biosynthesis I